Cysteine and methionine metabolism in Ligilactobacillus salivarius
Subsystem of Lactobacillus salivarius strain JCM 1047 (Tjmoutinho/Lactobacillus), a genome-scale metabolic model of Ligilactobacillus salivarius. It holds 12 reactions and 13 genes.
The model file names no subsystems; reactions are grouped by the subsystem or pathway that their identifiers have in BiGG, VMH, KEGG or MetaCyc, so a group may be only a fragment of its pathway.

reaction | equation | compartment | EC | gene rule | PMID
Methylthioadenosine methylthioribohydrolase | H2O + 5-Methylthioadenosine <-> Adenine + 5-Methylthio-D-ribose | cytosol | 3.2.2.16, 3.2.2.9 | 1624__SBML_DOT2SBML_DOT__peg_._693 and 1624__SBML_DOT2SBML_DOT__peg_._693 | -
S-Adenosyl-L-homocysteine homocysteinylribohydrolase | H2O + S-Adenosyl-homocysteine <-> Adenine + S-Ribosylhomocysteine | cytosol | 3.2.2.9 | 1624__SBML_DOT2SBML_DOT__peg_._693 and 1624__SBML_DOT2SBML_DOT__peg_._693 | -
O-acetyl-L-homoserine acetate-lyase (L-homocysteine forming) | H2S2O3 + O-Acetyl-L-homoserine + trdrd -> Acetate + H+ + Sulfite + Homocysteine + trdox | cytosol | - | 1624__SBML_DOT2SBML_DOT__peg_._1547 | -
S-Adenosyl-L-methionine:L-homocysteine S-methyltransferase | S-Adenosyl-L-methionine + Homocysteine <-> S-Adenosyl-homocysteine + L-Methionine + H+ | cytosol | 2.1.1.10 | 1624__SBML_DOT2SBML_DOT__peg_._1523 | -
ATP:L-methionine S-adenosyltransferase | H2O + ATP + L-Methionine -> Phosphate + PPi + S-Adenosyl-L-methionine + H+ | cytosol | 2.5.1.6 | 1624__SBML_DOT2SBML_DOT__peg_._151 | -
2-keto-4-methylthiobutyrate transamination | L-Glutamate + 4-methylthio 2-oxobutyrate <-> 2-Oxoglutarate + L-Methionine | cytosol | 2.6.1.5, 2.6.1.57 | 1624__SBML_DOT2SBML_DOT__peg_._1829 | -
3-Mercaptolactate:NAD+ oxidoreductase | NAD + 3-Mercaptolactate <-> NADH + H+ + Mercaptopyruvate | cytosol | 1.1.1.27 | 1624__SBML_DOT2SBML_DOT__peg_._1208 or 1624__SBML_DOT2SBML_DOT__peg_._1443 or 1624__SBML_DOT2SBML_DOT__peg_._1444 or 1624__SBML_DOT2SBML_DOT__peg_._437 | -
Succinyl-CoA:L-homoserine O-succinyltransferase | Succinyl-CoA + L-Homoserine -> CoA + O-Succinyl-L-homoserine | cytosol | 2.3.1.46 | 1624__SBML_DOT2SBML_DOT__peg_._1540 or 1624__SBML_DOT2SBML_DOT__peg_._1548 | -
O4-succinyl-L-homoserine:hydrogen sulfide S-(3-amino-3-carboxypropyl)transferase | H2S + O-Succinyl-L-homoserine -> Succinate + Homocysteine | cytosol | 2.5.1.-, 2.5.1.48 | 1624__SBML_DOT2SBML_DOT__peg_._1547 | -
O3-acetyl-L-serine:hydrogen-sulfide 2-amino-2-carboxyethyltransferase | H2S + O-Acetyl-L-serine -> Acetate + L-Cysteine | cytosol | 2.5.1.47, 2.5.1.65 | 1624__SBML_DOT2SBML_DOT__peg_._1541 | -
L-Cysteine hydrogen-sulfide-lyase (deaminating; pyruvate-forming) | H2O + L-Cysteine -> NH3 + Pyruvate + H+ + H2S | cytosol | 4.1.99.1, 4.4.1.1, 4.4.1.28 | 1624__SBML_DOT2SBML_DOT__peg_._1085 | -
O-acetyl-L-homoserine:hydrogen sulfide S-(3-amino-3-carboxypropyl)transferase | H2S + O-Acetyl-L-homoserine -> Acetate + Homocysteine | cytosol | 2.5.1.49, 4.2.99.10 | 1624__SBML_DOT2SBML_DOT__peg_._1547 | -